Lactobacillus plantarum strain CIF17AN2 (Tjmoutinho/Lactobacillus): Pantothenate and CoA biosynthesis
Organism: Lactiplantibacillus plantarum
11 reactions and 8 genes.
The model file names no subsystems; reactions are grouped by the subsystem or pathway that their identifiers have in BiGG, VMH, KEGG or MetaCyc, so a group may be only a fragment of its pathway.

- ATP + PAN <-> ADP + H+ + 4-phosphopantothenate in the cytosol. ATP:pantothenate 4'-phosphotransferase (EC 2.7.1.33), encoded by 1590_._344_._peg_._1347 or 1590_._344_._peg_._1347.
- CTP + L-Cysteine + 4-phosphopantothenate -> PPi + CMP + 2 H+ + (R)-4'-Phosphopantothenoyl-L-cysteine in the cytosol. (R)-4'-Phosphopantothenate:L-cysteine ligase (EC 6.3.2.5), encoded by 1590_._344_._peg_._964.
- ATP + N-Pantothenoylcysteine <-> ADP + H+ + (R)-4'-Phosphopantothenoyl-L-cysteine in the cytosol. ATP:pantothenate 4'-phosphotransferase (EC 2.7.1.33), encoded by 1590_._344_._peg_._1347.
- H+ + (R)-4'-Phosphopantothenoyl-L-cysteine -> CO2 + Phosphopantetheine in the cytosol. N-[(R)-4'-Phosphopantothenoyl]-L-cysteine carboxy-lyase (EC 4.1.1.36), encoded by 1590_._344_._peg_._964 and 1590_._344_._peg_._964.
- ATP + Phosphopantetheine <-> PPi + Dephospho-CoA in the cytosol. ATP:pantetheine-4'-phosphate adenylyltransferase (EC 2.7.7.3), encoded by 1590_._344_._peg_._1199.
- ATP + Dephospho-CoA -> ADP + CoA + H+ in the cytosol. ATP:dephospho-CoA 3'-phosphotransferase (EC 2.7.1.24), encoded by 1590_._344_._peg_._1604.
- ATP + Pantetheine <-> ADP + H+ + Phosphopantetheine in the cytosol. ATP:pantothenate 4'-phosphotransferase (EC 2.7.1.33, 2.7.1.34), encoded by 1590_._344_._peg_._1347.
- ATP + L-Cysteine + 4-phosphopantothenate -> PPi + AMP + 2 H+ + (R)-4'-Phosphopantothenoyl-L-cysteine in the cytosol. (R)-4'-Phosphopantothenate:L-cysteine ligase (EC 6.3.2.5, 6.3.2.51), encoded by 1590_._344_._peg_._964.
- NADP + Pantoate <-> NADPH + H+ + 2-Dehydropantoate in the cytosol. (R)-Pantoate:NADP+ 2-oxidoreductase (EC 1.1.1.169), encoded by (1590_._344_._peg_._2342 or 1590_._344_._peg_._496 or 1590_._344_._peg_._725) or (1590_._344_._peg_._2342 or 1590_._344_._peg_._496 or 1590_._344_._peg_._725).
- H2O + 3-Methyl-2-oxobutanoate + 5-10-Methylenetetrahydrofolate <-> Tetrahydrofolate + 2-Dehydropantoate in the cytosol. 5,10-Methylenetetrahydrofolate:3-methyl-2-oxobutanoate hydroxymethyltransferase (EC 2.1.2.11), encoded by 1590_._344_._peg_._789.
- CoA + apo-ACP -> Adenosine 3-5-bisphosphate + ACP in the cytosol. CoA:apo-[acyl-carrier-protein] pantetheinephosphotransferase (EC 2.7.8.-, 2.7.8.7), no gene assigned.

Genes: 1590_._344_._peg_._964, 1590_._344_._peg_._1604, 1590_._344_._peg_._1199, 1590_._344_._peg_._1347, 1590_._344_._peg_._2342, 1590_._344_._peg_._496, 1590_._344_._peg_._725, 1590_._344_._peg_._789